One subsystem of filtered-Reactions.tbl (DriesClose/Validation-PaRMMoSaHN), a genome-scale metabolic model of an organism or community that the file does not name: 46 reactions and 9 genes.

1. Dodecanoyl-[acyl-carrier protein]:malonyl-CoA C-acyltransferase(decarboxylating, oxoacyl- and enoyl-reducing), EC 1.3.1.9
   H+ + NADH + (2E)-Dodecenoyl-[acp] → NAD + Dodecanoyl-ACP  (cytosol)
   Genes: MAHDIM_03195 or MAHDIM_04390
   KEGG R04724; MetaNetX MNXR109080

2. dodecanoyl-[acyl-carrier-protein]:malonyl-[acyl-carrier-protein] C-acyltransferase (decarboxylating), EC 2.3.1.180
   H+ + Dodecanoyl-ACP + Malonyl-acyl-carrierprotein- → CO2 + 3-oxotetradecanoyl-acp + ACP  (cytosol)
   Genes: MAHDIM_04390 or MAHDIM_04605 or MAHDIM_04625
   KEGG R04726; MetaNetX MNXR109082

3. Dodecanoyl-[acyl-carrier-protein] hydrolase, EC 3.1.2.21
   H2O + Dodecanoyl-ACP → H+ + ACP + ddca  (cytosol)
   Genes: MAHDIM_00285 or MAHDIM_04885 or MAHDIM_05000
   KEGG R04014; MetaNetX MNXR108591

4. (3R)-3-Hydroxybutanoyl-[acyl-carrier-protein] hydro-lyase, EC 4.2.1.59, 4.2.1.58, 4.2.1.60, 4.2.1.61
   (R)-3-Hydroxybutanoyl-[acyl-carrier protein] → H2O + But-2-enoyl-[acyl-carrier protein]  (cytosol)
   Genes: MAHDIM_03190 or MAHDIM_04635
   KEGG R04428; MetaNetX MNXR94886

5. Butyryl-[acyl-carrier protein]:malonyl-CoA C-acyltransferase(decarboxylating, oxoacyl- and enoyl-reducing), EC 1.3.1.9
   H+ + NADH + But-2-enoyl-[acyl-carrier protein] → NAD + Butyryl-ACP  (cytosol)
   Genes: MAHDIM_03195 or MAHDIM_04390
   KEGG R04429; MetaNetX MNXR108883

6. butyryl-[acyl-carrier protein]:malonyl-[acyl-carrier-protein] C-acyltransferase (decarboxylating), EC 2.3.1.180
   H+ + Butyryl-ACP + Malonyl-acyl-carrierprotein- → CO2 + 3-Oxohexanoyl-[acp] + ACP  (cytosol)
   Genes: MAHDIM_04390 or MAHDIM_04605 or MAHDIM_04625
   KEGG R04952; MetaNetX MNXR109245

7. 3-hydroxyacyl-[acyl-carrier-protein] dehydratase (n-C4:0), EC 4.2.1.59, 4.2.1.58, 4.2.1.60, 4.2.1.61
   (R)-3-Hydroxyacyl-[acyl-carrier protein] ⇌ H2O + But-2-enoyl-[acyl-carrier protein]  (cytosol)
   Genes: MAHDIM_03190 or MAHDIM_04635

8. (3R)-3-Hydroxybutanoyl-[acyl-carrier-protein] hydro-lyase, EC 4.2.1.59, 4.2.1.58, 4.2.1.60, 4.2.1.61
   D-3-Hydroxyhexanoyl-[acp] ⇌ H2O + (2E)-Hexenoyl-[acp]  (cytosol)
   Genes: MAHDIM_03190 or MAHDIM_04390 or MAHDIM_04635
   KEGG R04954; MetaNetX MNXR94887

9. Hexanoyl-[acyl-carrier protein]:malonyl-CoA C-acyltransferase(decarboxylating, oxoacyl- and enoyl-reducing), EC 1.3.1.9
   H+ + NADH + (2E)-Hexenoyl-[acp] → NAD + Hexanoyl-ACP  (cytosol)
   Genes: MAHDIM_03195 or MAHDIM_04390
   KEGG R04955; MetaNetX MNXR109246

10. hexanoyl-[acyl-carrier protein]:malonyl-[acyl-carrier-protein] C-acyltransferase (decarboxylating), EC 2.3.1.180
   H+ + Hexanoyl-ACP + Malonyl-acyl-carrierprotein- → CO2 + 3-oxooctanoyl-acp + ACP  (cytosol)
   Genes: MAHDIM_04390 or MAHDIM_04605 or MAHDIM_04625
   KEGG R04957; MetaNetX MNXR109248

11. (3R)-3-Hydroxypalmitoyl-[acyl-carrier-protein] hydro-lyase, EC 4.2.1.59, 4.2.1.58, 4.2.1.60, 4.2.1.61
   R-3-hydroxypalmitoyl-acyl-carrierprotein- ⇌ H2O + (2E)-Hexadecenoyl-[acp]  (cytosol)
   Genes: MAHDIM_03190 or MAHDIM_04390 or MAHDIM_04635
   KEGG R04544; MetaNetX MNXR94881

12. Hexadecanoyl-[acyl-carrier protein]:malonyl-CoA C-acyltransferase(decarboxylating, oxoacyl- and enoyl-reducing), EC 1.3.1.9
   H+ + NADH + (2E)-Hexadecenoyl-[acp] → NAD + hexadecanoyl-acp  (cytosol)
   Genes: MAHDIM_03195 or MAHDIM_04390
   KEGG R04969; MetaNetX MNXR109258

13. trans hexadecenoyl-[acp] reductase, EC 1.3.1.9
   H+ + NADH + (2E)-Hexadecenoyl-[acp] → NAD + Palmitoyl-ACP  (cytosol)
   Genes: MAHDIM_03195

14. 3-oxoacyl-[acyl-carrier-protein] synthase (n-C18:0), EC 2.3.1.179, 2.3.1.41
   H+ + Malonyl-acyl-carrierprotein- + Palmitoyl-ACP → CO2 + ACP + 3-Oxooctadecanoyl-[acyl-carrier protein]  (cytosol)
   Genes: MAHDIM_04625

15. (3R)-3-Hydroxybutanoyl-[acyl-carrier-protein] hydro-lyase, EC 4.2.1.59, 4.2.1.58, 4.2.1.60, 4.2.1.61
   (R)-3-Hydroxydecanoyl-[acyl-carrier protein] ⇌ H2O + (2E)-Decenoyl-[acp]  (cytosol)
   Genes: MAHDIM_03190 or MAHDIM_04390 or MAHDIM_04635
   KEGG R04535; MetaNetX MNXR94876

16. Decanoyl-[acyl-carrier protein]:malonyl-CoA C-acyltransferase(decarboxylating, oxoacyl- and enoyl-reducing), EC 1.3.1.9
   H+ + NADH + (2E)-Decenoyl-[acp] → NAD + Decanoyl-ACP  (cytosol)
   Genes: MAHDIM_03195 or MAHDIM_04390
   KEGG R04961; MetaNetX MNXR109252

17. Decanoyl-[acyl-carrier protein]:malonyl-[acyl-carrier-protein] C-acyltransferase (decarboxylating), EC 2.3.1.180
   H+ + Decanoyl-ACP + Malonyl-acyl-carrierprotein- → CO2 + 3-oxododecanoyl-acp + ACP  (cytosol)
   Genes: MAHDIM_04390 or MAHDIM_04605 or MAHDIM_04625
   KEGG R04963; MetaNetX MNXR109254

18. (3R)-3-Hydroxybutanoyl-[acyl-carrier-protein] hydro-lyase, EC 4.2.1.59, 4.2.1.58, 4.2.1.60, 4.2.1.61
   (R)-3-Hydroxyoctanoyl-[acyl-carrier protein] → H2O + (2E)-Octenoyl-[acp]  (cytosol)
   Genes: MAHDIM_03190 or MAHDIM_04390 or MAHDIM_04635
   KEGG R04537; MetaNetX MNXR94888

19. Octanoyl-[acyl-carrier protein]:malonyl-CoA C-acyltransferase(decarboxylating, oxoacyl- and enoyl-reducing), EC 1.3.1.9
   H+ + NADH + (2E)-Octenoyl-[acp] → NAD + Octanoyl-ACP  (cytosol)
   Genes: MAHDIM_03195 or MAHDIM_04390
   KEGG R04958; MetaNetX MNXR109249

20. Octanoyl-[acyl-carrier protein]:malonyl-[acyl-carrier-protein] C-acyltransferase (decarboxylating), EC 2.3.1.180
   H+ + Octanoyl-ACP + Malonyl-acyl-carrierprotein- → CO2 + 3-oxodecanoyl-acp + ACP  (cytosol)
   Genes: MAHDIM_04390 or MAHDIM_04605 or MAHDIM_04625
   KEGG R04960; MetaNetX MNXR109251

21. (3R)-3-Hydroxypalmitoyl-[acyl-carrier-protein] hydro-lyase, EC 4.2.1.59, 4.2.1.58, 4.2.1.60, 4.2.1.61
   HMA ⇌ H2O + (2E)-Tetradecenoyl-[acp]  (cytosol)
   Genes: MAHDIM_03190 or MAHDIM_04390 or MAHDIM_04635
   KEGG R04568; MetaNetX MNXR94879

22. Tetradecanoyl-[acyl-carrier protein]:malonyl-CoA C-acyltransferase(decarboxylating, oxoacyl- and enoyl-reducing), EC 1.3.1.9
   H+ + NADH + (2E)-Tetradecenoyl-[acp] → NAD + Myristoyl-ACP  (cytosol)
   Genes: MAHDIM_03195 or MAHDIM_04390
   KEGG R04966; MetaNetX MNXR109255

23. Tetradecanoyl-[acyl-carrier protein]:malonyl-[acyl-carrier-protein] C-acyltransferase (decarboxylating), EC 2.3.1.180
   H+ + Myristoyl-ACP + Malonyl-acyl-carrierprotein- → CO2 + 3-oxohexadecanoyl-acp + ACP  (cytosol)
   Genes: MAHDIM_04390 or MAHDIM_04605 or MAHDIM_04625
   KEGG R04968; MetaNetX MNXR109257

24. acyl-[acyl-carrier-protein]:NAD+ oxidoreductase, EC 1.3.1.9
   H+ + NADH + trans-2,3-Dehydroacyl-[acyl-carrier protein] → NAD + Acyl-[acyl-carrier protein]  (cytosol)
   Genes: MAHDIM_03195
   KEGG R01403; MetaNetX MNXR106970

25. (3R)-3-Hydroxypalmitoyl-[acyl-carrier protein] hydro-lyase, EC 4.2.1.59, 4.2.1.58, 4.2.1.60, 4.2.1.61
   R-3-hydroxypalmitoyl-acyl-carrierprotein- ⇌ H2O + 2-Hexadecenoyl-[acyl-carrier protein]  (cytosol)
   Genes: MAHDIM_03190 or MAHDIM_04635

26. rxn07579, EC 1.3.1.9
   H+ + NADH + (2E)-Octadecenoyl-[acp] → NAD + Stearoyl-[acyl-carrier protein]  (cytosol)
   Genes: MAHDIM_03195
   KEGG R07765; MetaNetX MNXR111353

27. 3-hydroxyacyl-[acyl-carrier-protein] dehydratase (n-C12:1), EC 4.2.1.59, 4.2.1.58, 4.2.1.60, 4.2.1.61
   (R)-3-hydroxy-cis-dodec-5-enoyl-[acyl-carrier protein] → H2O + trans-3-cis-5-dodecenoyl-[acyl-carrier protein]  (cytosol)
   Genes: MAHDIM_03190 or MAHDIM_04635

28. enoyl-[acyl-carrier-protein] reductase (NADH) (n-C12:1), EC 1.3.1.9
   H+ + NADH + trans-3-cis-5-dodecenoyl-[acyl-carrier protein] ⇌ NAD + cis-dodec-5-enoyl-[acyl-carrier protein]  (cytosol)
   Genes: MAHDIM_03195

29. 3-oxoacyl-[acyl-carrier-protein] synthase (n-C14:1), EC 2.3.1.179, 2.3.1.41
   H+ + Malonyl-acyl-carrierprotein- + cis-dodec-5-enoyl-[acyl-carrier protein] → CO2 + ACP + 3-oxo-cis-myristol-7-eoyl-[acyl-carrier protein]  (cytosol)
   Genes: MAHDIM_04625

30. 3-hydroxyacyl-[acyl-carrier-protein] dehydratase (n-C14:1), EC 4.2.1.59, 4.2.1.58, 4.2.1.60, 4.2.1.61
   (R)-3-hydroxy-cis-myristol-7-eoyl-[acyl-carrier protein] → H2O + trans-3-cis-7-myristoleoyl-[acyl-carrier protein]  (cytosol)
   Genes: MAHDIM_03190 or MAHDIM_04635

31. enoyl-[acyl-carrier-protein] reductase (NADH) (n-C14:1), EC 1.3.1.9
   H+ + NADH + trans-3-cis-7-myristoleoyl-[acyl-carrier protein] ⇌ NAD + Tetradecenoyl-ACP  (cytosol)
   Genes: MAHDIM_03195

32. 3-oxoacyl-[acyl-carrier-protein] synthase (n-C16:1), EC 2.3.1.179, 2.3.1.41
   H+ + Malonyl-acyl-carrierprotein- + Tetradecenoyl-ACP → CO2 + ACP + 3-oxo-cis-palm-9-eoyl-[acyl-carrier protein]  (cytosol)
   Genes: MAHDIM_04625

33. 3-hydroxyacyl-[acyl-carrier-protein] dehydratase (n-C16:1), EC 4.2.1.59, 4.2.1.58, 4.2.1.60, 4.2.1.61
   (R)-3-hydroxy-cis-palm-9-eoyl-[acyl-carrier protein] → H2O + trans-3-cis-9-palmitoleoyl-[acyl-carrier protein]  (cytosol)
   Genes: MAHDIM_03190 or MAHDIM_04635

34. enoyl-[acyl-carrier-protein] reductase (NADH) (n-C16:1), EC 1.3.1.9
   H+ + NADH + trans-3-cis-9-palmitoleoyl-[acyl-carrier protein] ⇌ NAD + Hexadecenoyl-ACP  (cytosol)
   Genes: MAHDIM_03195

35. 3-oxoacyl-[acyl-carrier-protein] synthase (n-C18:1), EC 2.3.1.179, 2.3.1.41
   H+ + Malonyl-acyl-carrierprotein- + Hexadecenoyl-ACP → CO2 + ACP + 3-oxo-cis-vacc-11-enoyl-[acyl-carrier protein]  (cytosol)
   Genes: MAHDIM_04625

36. 3-hydroxyacyl-[acyl-carrier-protein] dehydratase (n-C18:0), EC 4.2.1.59, 4.2.1.58, 4.2.1.60, 4.2.1.61
   R-3-Hydroxyoctadecanoyl-acyl-carrierprotein- → H2O + trans-octadec-2-enoyl-[acyl-carrier protein]  (cytosol)
   Genes: MAHDIM_03190 or MAHDIM_04635
   KEGG R07764; MetaNetX MNXR94883

37. 3-hydroxyacyl-[acyl-carrier-protein] dehydratase (n-C18:1), EC 4.2.1.59, 4.2.1.58, 4.2.1.60, 4.2.1.61
   (R)-3-hydroxy-cis-vacc-11-enoyl-[acyl-carrier protein] → H2O + trans-3-cis-11-vacceoyl-[acyl-carrier protein]  (cytosol)
   Genes: MAHDIM_03190 or MAHDIM_04635

38. enoyl-[acyl-carrier-protein] reductase (NADH) (n-C18:1), EC 1.3.1.9
   H+ + NADH + trans-3-cis-11-vacceoyl-[acyl-carrier protein] ⇌ NAD + Octadecenoyl-ACP  (cytosol)
   Genes: MAHDIM_03195

39. 3-oxoacyl-[acyl-carrier-protein] synthase (n-C12:1), EC 2.3.1.179, 2.3.1.41
   H+ + Malonyl-acyl-carrierprotein- + cis-dec-3-enoyl-[acyl-carrier protein] → CO2 + ACP + 3-oxo-cis-dodec-5-enoyl-[acyl-carrier protein]  (cytosol)
   Genes: MAHDIM_04625

40. b-ketoacyl synthetase (Iso-C14:0), EC 2.3.1.179, 2.3.1.41
   12 H+ + 8 NADPH + 4 Malonyl-acyl-carrierprotein- + Iso-C6:0 ACP → 4 H2O + 4 CO2 + 8 NADP + 4 ACP + Iso-C14:0 ACP  (cytosol)
   Genes: MAHDIM_04625

41. b-ketoacyl synthetase (Iso-C15:0), EC 2.3.1.179, 2.3.1.41
   12 H+ + 8 NADPH + 4 Malonyl-acyl-carrierprotein- + Iso-C7:0 ACP → 4 H2O + 4 CO2 + 8 NADP + 4 ACP + iso-C15:0 ACP  (cytosol)
   Genes: MAHDIM_04625

42. b-ketoacyl synthetase (C15:0), EC 2.3.1.179, 2.3.1.41
   15 H+ + 10 NADPH + 5 Malonyl-acyl-carrierprotein- + Fatty Acid (n-C5:0 ACP) → 5 H2O + 5 CO2 + 10 NADP + 5 ACP + pentadecanoyl-ACP (n-C15:0ACP)  (cytosol)
   Genes: MAHDIM_04625

43. b-ketoacyl synthetase (Iso-C16:0), EC 2.3.1.179, 2.3.1.41
   15 H+ + 10 NADPH + 5 Malonyl-acyl-carrierprotein- + Iso-C6:0 ACP → 5 H2O + 5 CO2 + 10 NADP + 5 ACP + Iso-C16:0 ACP  (cytosol)
   Genes: MAHDIM_04625

44. b-ketoacyl synthetase (C17:0), EC 2.3.1.179, 2.3.1.41
   18 H+ + 12 NADPH + 6 Malonyl-acyl-carrierprotein- + Fatty Acid (n-C5:0 ACP) → 6 H2O + 6 CO2 + 12 NADP + 6 ACP + heptadecanoyl-ACP (n-C17:0ACP)  (cytosol)
   Genes: MAHDIM_04625

45. MALONYL-ACPDECARBOX-RXN, EC 2.3.1.179, 2.3.1.41
   H+ + Malonyl-acyl-carrierprotein- → CO2 + Acetyl-ACP  (cytosol)
   Genes: MAHDIM_04625

46. Acyl-[acyl-carrier-protein]:malonyl-[acyl-carrier-protein] C-acyltransferase (decarboxylating), EC 2.3.1.180
   H+ + Malonyl-acyl-carrierprotein- + Acetyl-ACP → CO2 + Acetoacetyl-ACP + ACP  (cytosol)
   Genes: MAHDIM_04390 or MAHDIM_04605 or MAHDIM_04625
   KEGG R04355; MetaNetX MNXR100912

Genes: MAHDIM_03195, MAHDIM_04390, MAHDIM_03190, MAHDIM_04635, MAHDIM_04605, MAHDIM_04625, MAHDIM_00285, MAHDIM_04885, MAHDIM_05000

Subsystem: palmitate biosynthesis II (type II fatty acid synthase)